A KEGG organism pathway
Organism: Brevundimonas subvibrioides (Prokaryotes > Bacteria > Alphaproteobacteria > Brevundimonas) (part 1 of 2)
Derived from the reference map by orthology, which does not show that the pathway is active here.

Reaction sequence 1 (genes listed for only part of it)
Step 1: GTP => Formamidopyrimidine nucleoside triphosphate. GTP + H2O <=> Formamidopyrimidine nucleoside triphosphate (R00428, EC 3.5.4.16). Catalysed by GTP cyclohydrolase IA: Bresu_1686.
Step 2: Formamidopyrimidine nucleoside triphosphate => 2,5-Diaminopyrimidine nucleoside triphosphate. Formamidopyrimidine nucleoside triphosphate + H2O <=> 2,5-Diaminopyrimidine nucleoside triphosphate + Formate (R05046, EC 3.5.4.16). Catalysed by GTP cyclohydrolase IA: Bresu_1686.
Step 3: 2,5-Diaminopyrimidine nucleoside triphosphate <=> 2,5-Diamino-6-(5'-triphosphoryl-3',4'-trihydroxy-2'-oxopentyl)-amino-4-oxopyrimidine (R05048, EC 3.5.4.16). Catalysed by GTP cyclohydrolase IA: Bresu_1686.
Step 4: 2,5-Diamino-6-(5'-triphosphoryl-3',4'-trihydroxy-2'-oxopentyl)-amino-4-oxopyrimidine => 7,8-Dihydroneopterin 3'-triphosphate. 7,8-Dihydroneopterin 3'-triphosphate + H2O <=> 2,5-Diamino-6-(5'-triphosphoryl-3',4'-trihydroxy-2'-oxopentyl)-amino-4-oxopyrimidine (R04639, EC 3.5.4.16). Catalysed by GTP cyclohydrolase IA: Bresu_1686.
Step 5: 7,8-Dihydroneopterin 3'-triphosphate => Dihydroneopterin phosphate. Reaction R04638. No gene is listed for this step.
Step 6: Dihydroneopterin phosphate => 7,8-Dihydroneopterin. Reaction R04621. No gene is listed for this step.
Alternative to steps 5-6: 7,8-Dihydroneopterin 3'-triphosphate => 7,8-Dihydroneopterin. 7,8-Dihydroneopterin 3'-triphosphate + 3 H2O <=> 7,8-Dihydroneopterin + 3 Orthophosphate (R04620, EC 3.1.3.1). Catalysed by alkaline phosphatase D: Bresu_1280, Bresu_1301.
Step 7: 7,8-Dihydroneopterin => 6-(Hydroxymethyl)-7,8-dihydropterin. 7,8-Dihydroneopterin <=> Glycolaldehyde + 6-(Hydroxymethyl)-7,8-dihydropterin (R03504, EC 4.1.2.25). Catalysed by 7,8-dihydroneopterin aldolase/epimerase/oxygenase: Bresu_0919, Bresu_2112.
Step 8: 6-(Hydroxymethyl)-7,8-dihydropterin => 6-Hydroxymethyl-7,8-dihydropterin diphosphate. ATP + 6-(Hydroxymethyl)-7,8-dihydropterin <=> AMP + 6-Hydroxymethyl-7,8-dihydropterin diphosphate (R03503, EC 2.7.6.3). Catalysed by 2-amino-4-hydroxy-6-hydroxymethyldihydropteridine diphosphokinase: Bresu_2510.
Step 9: From the product of step 7: 6-(Hydroxymethyl)-7,8-dihydropterin => Dihydropteroate. 6-(Hydroxymethyl)-7,8-dihydropterin + 4-Aminobenzoate <=> Dihydropteroate + H2O (R03066, EC 2.5.1.15). Catalysed by dihydropteroate synthase: Bresu_0870.
Step 10: From the product of step 8: 6-Hydroxymethyl-7,8-dihydropterin diphosphate => Dihydropteroate. 6-Hydroxymethyl-7,8-dihydropterin diphosphate + 4-Aminobenzoate <=> Diphosphate + Dihydropteroate (R03067, EC 2.5.1.15). Catalysed by dihydropteroate synthase: Bresu_0870.
Step 11: Dihydropteroate => Dihydrofolate. ATP + Dihydropteroate + L-Glutamate <=> ADP + Orthophosphate + Dihydrofolate (R02237, EC 6.3.2.12, 6.3.2.17). Catalysed by dihydrofolate synthase / folylpolyglutamate synthase: Bresu_3218.
Step 12: Dihydrofolate <=> Tetrahydrofolate. Tetrahydrofolate + NAD+ <=> Dihydrofolate + NADH + H+ (R00936, EC 1.5.1.3). Catalysed by dihydrofolate reductase: Bresu_2478. Alternatively: Tetrahydrofolate + NADP+ <=> Dihydrofolate + NADPH + H+ (R00939, EC 1.5.1.3). Catalysed by dihydrofolate reductase: Bresu_2478.

Reaction sequence 2
Step 1: UMP <=> UDP. ATP + UMP <=> ADP + UDP (R00158, EC 2.7.4.22). Catalysed by uridylate kinase: Bresu_2497.
Step 2: UDP <=> UTP. ATP + UDP <=> ADP + UTP (R00156, EC 2.7.4.6). Catalysed by nucleoside-diphosphate kinase: Bresu_2221.
Step 3: UTP => CTP. ATP + UTP + Ammonia <=> ADP + Orthophosphate + CTP (R00571, EC 6.3.4.2). Catalysed by CTP synthase: Bresu_2135. Alternatively: ATP + UTP + L-Glutamine + H2O <=> ADP + Orthophosphate + CTP + L-Glutamate (R00573, EC 6.3.4.2). Catalysed by CTP synthase: Bresu_2135.
Step 4: CTP <=> CDP. ATP + CDP <=> ADP + CTP (R00570, EC 2.7.4.6). Catalysed by nucleoside-diphosphate kinase: Bresu_2221.

Reaction sequence 3
Step 1: L-Aspartate => Iminoaspartate. L-Aspartate + Oxygen <=> Iminoaspartate + Hydrogen peroxide (R00481, EC 1.4.3.16). Catalysed by L-aspartate oxidase: Bresu_0966.
Step 2: Iminoaspartate => Quinolinate. Quinolinate + 2 H2O + Orthophosphate <=> Iminoaspartate + Glycerone phosphate (R04292, EC 2.5.1.72). Catalysed by quinolinate synthase: Bresu_0964.
Step 3: Quinolinate => Nicotinate D-ribonucleotide. Nicotinate D-ribonucleotide + Diphosphate + CO2 <=> Quinolinate + 5-Phospho-alpha-D-ribose 1-diphosphate (R03348, EC 2.4.2.19). Catalysed by nicotinate-nucleotide pyrophosphorylase (carboxylating): Bresu_0967.
Step 4: Nicotinate D-ribonucleotide => Deamino-NAD+. ATP + Nicotinate D-ribonucleotide <=> Diphosphate + Deamino-NAD+ (R03005, EC 2.7.7.18). Catalysed by nicotinate-nucleotide adenylyltransferase: Bresu_0143.
Step 5: Deamino-NAD+ => NAD+. ATP + Deamino-NAD+ + L-Glutamine + H2O <=> AMP + Diphosphate + NAD+ + L-Glutamate (R00257, EC 6.3.5.1). Catalysed by NAD+ synthase (glutamine-hydrolysing): Bresu_0326.

Reaction sequence 4
Step 1: L-Valine <=> 3-Methyl-2-oxobutanoic acid. L-Valine + 2-Oxoglutarate <=> 3-Methyl-2-oxobutanoic acid + L-Glutamate (R01214, EC 2.6.1.42). Catalysed by branched-chain amino acid aminotransferase: Bresu_2823.
Step 2: 3-Methyl-2-oxobutanoic acid => 2-Dehydropantoate. 5,10-Methylenetetrahydrofolate + 3-Methyl-2-oxobutanoic acid + H2O <=> Tetrahydrofolate + 2-Dehydropantoate (R01226, EC 2.1.2.11). Catalysed by 3-methyl-2-oxobutanoate hydroxymethyltransferase: Bresu_2538.
Step 3: 2-Dehydropantoate => (R)-Pantoate. (R)-Pantoate + NADP+ <=> 2-Dehydropantoate + NADPH + H+ (R02472, EC 1.1.1.169). Catalysed by 2-dehydropantoate 2-reductase: Bresu_2767.
Step 4: New starting compound: L-Aspartate => beta-Alanine. L-Aspartate <=> beta-Alanine + CO2 (R00489, EC 4.1.1.11). Catalysed by aspartate 1-decarboxylase: Bresu_2790.
Step 5: (R)-Pantoate + beta-Alanine => Pantothenate. ATP + (R)-Pantoate + beta-Alanine <=> AMP + Diphosphate + Pantothenate (R02473, EC 6.3.2.1). Catalysed by pantoate--beta-alanine ligase: Bresu_1576.

Reaction sequence 5
Step 1: Pantothenate => D-4'-Phosphopantothenate. ATP + Pantothenate <=> ADP + D-4'-Phosphopantothenate (R03018, EC 2.7.1.33). Catalysed by type III pantothenate kinase: Bresu_1954.
Step 2: D-4'-Phosphopantothenate => (R)-4'-Phosphopantothenoyl-L-cysteine. CTP + D-4'-Phosphopantothenate + L-Cysteine <=> CMP + Diphosphate + (R)-4'-Phosphopantothenoyl-L-cysteine (R04231, EC 6.3.2.5). Catalysed by phosphopantothenoylcysteine decarboxylase / phosphopantothenate---cysteine ligase: Bresu_0227.
Step 3: (R)-4'-Phosphopantothenoyl-L-cysteine => Pantetheine 4'-phosphate. (R)-4'-Phosphopantothenoyl-L-cysteine <=> Pantetheine 4'-phosphate + CO2 (R03269, EC 4.1.1.36). Catalysed by phosphopantothenoylcysteine decarboxylase / phosphopantothenate---cysteine ligase: Bresu_0227.
Step 4: Pantetheine 4'-phosphate => Dephospho-CoA. ATP + Pantetheine 4'-phosphate <=> Diphosphate + Dephospho-CoA (R03035, EC 2.7.7.3). Catalysed by pantetheine-phosphate adenylyltransferase: Bresu_1333.
Step 5: Dephospho-CoA => CoA. ATP + Dephospho-CoA <=> ADP + CoA (R00130, EC 2.7.1.24). Catalysed by dephospho-CoA kinase: Bresu_0358.

Reaction sequence 6
Step 1: Pimeloyl-[acyl-carrier protein] => 8-Amino-7-oxononanoate. Pimeloyl-[acyl-carrier protein] + L-Alanine <=> 8-Amino-7-oxononanoate + Acyl-carrier protein + CO2 (R10124, EC 2.3.1.47). Catalysed by 8-amino-7-oxononanoate synthase: Bresu_2822.
Step 2: New starting compound: Pimeloyl-CoA => 8-Amino-7-oxononanoate. Pimeloyl-CoA + L-Alanine <=> 8-Amino-7-oxononanoate + CoA + CO2 (R03210, EC 2.3.1.47). Catalysed by 8-amino-7-oxononanoate synthase: Bresu_2822.
Step 3: 8-Amino-7-oxononanoate => 7,8-Diaminononanoate. S-Adenosyl-L-methionine + 8-Amino-7-oxononanoate <=> S-Adenosyl-4-methylthio-2-oxobutanoate + 7,8-Diaminononanoate (R03231, EC 2.6.1.62). Catalysed by adenosylmethionine---8-amino-7-oxononanoate aminotransferase: Bresu_2820.
Step 4: 7,8-Diaminononanoate => Dethiobiotin. ATP + 7,8-Diaminononanoate + CO2 <=> ADP + Orthophosphate + Dethiobiotin (R03182, EC 6.3.3.3). Catalysed by dethiobiotin synthetase: Bresu_2821.
Step 5: Dethiobiotin => Biotin. Dethiobiotin + Sulfur donor + 2 S-Adenosyl-L-methionine + 2 e- + 2 H+ <=> Biotin + 2 L-Methionine + 2 5'-Deoxyadenosine (R01078, EC 2.8.1.6). Catalysed by biotin synthase: Bresu_0036.

Reaction sequence 7
Step 1: GTP => (8S)-3',8-Cyclo-7,8-dihydroguanosine 5'-triphosphate. GTP + S-Adenosyl-L-methionine + Reduced acceptor <=> (8S)-3',8-Cyclo-7,8-dihydroguanosine 5'-triphosphate + 5'-Deoxyadenosine + L-Methionine + Acceptor (R09394, EC 4.1.99.22). Catalysed by GTP 3',8-cyclase: Bresu_0111.
Step 2: (8S)-3',8-Cyclo-7,8-dihydroguanosine 5'-triphosphate => Precursor Z. (8S)-3',8-Cyclo-7,8-dihydroguanosine 5'-triphosphate + H2O <=> Precursor Z + Diphosphate (R11372, EC 4.6.1.17). Catalysed by cyclic pyranopterin monophosphate synthase: Bresu_0107.
Step 3: Precursor Z => Molybdopterin. Precursor Z + 2 Thiocarboxy-[sulfur-carrier protein] <=> Molybdopterin + 2 Sulfur-carrier protein (R09395, EC 2.8.1.12). Catalysed by molybdopterin synthase catalytic subunit: Bresu_0109.
Step 4: Molybdopterin => Adenylated molybdopterin. ATP + Molybdopterin <=> Diphosphate + Adenylated molybdopterin (R09726, EC 2.7.7.75). Catalysed by molybdopterin adenylyltransferase: Bresu_0108.
Step 5: Adenylated molybdopterin => Molybdoenzyme molybdenum cofactor. Adenylated molybdopterin + Molybdate <=> Molybdoenzyme molybdenum cofactor + AMP + H2O (R09735, EC 2.10.1.1). Catalysed by molybdopterin molybdotransferase: Bresu_0106.

Reaction sequence 8
Step 1: IMP => N6-(1,2-Dicarboxyethyl)-AMP. GTP + IMP + L-Aspartate <=> GDP + Orthophosphate + N6-(1,2-Dicarboxyethyl)-AMP (R01135, EC 6.3.4.4). Catalysed by adenylosuccinate synthase: Bresu_1275.
Step 2: N6-(1,2-Dicarboxyethyl)-AMP => AMP. N6-(1,2-Dicarboxyethyl)-AMP <=> Fumarate + AMP (R01083, EC 4.3.2.2). Catalysed by adenylosuccinate lyase: Bresu_1319.
Step 3: AMP => ADP. ATP + AMP <=> 2 ADP (R00127, EC 2.7.4.3). Catalysed by adenylate kinase: Bresu_1528.
Step 4: ADP => ATP. ATP + NDP <=> ADP + Nucleoside triphosphate (R00331, EC 2.7.4.6). Catalysed by nucleoside-diphosphate kinase: Bresu_2221.

Reaction sequence 9
Step 1: Tetrahydrofolate => 5,10-Methylenetetrahydrofolate. 5,10-Methylenetetrahydrofolate + Glycine + H2O <=> Tetrahydrofolate + L-Serine (R00945, EC 2.1.2.1). Catalysed by glycine hydroxymethyltransferase: Bresu_1883.
Step 2: 5,10-Methylenetetrahydrofolate <=> 5,10-Methenyltetrahydrofolate. 5,10-Methylenetetrahydrofolate + NADP+ <=> 5,10-Methenyltetrahydrofolate + NADPH (R01220, EC 1.5.1.5). Catalysed by methylenetetrahydrofolate dehydrogenase (NADP+) / methenyltetrahydrofolate cyclohydrolase: Bresu_2131, Bresu_2282.
Step 3: 5,10-Methenyltetrahydrofolate <=> 10-Formyltetrahydrofolate. 5,10-Methenyltetrahydrofolate + H2O <=> 10-Formyltetrahydrofolate + H+ (R01655, EC 3.5.4.9). Catalysed by methylenetetrahydrofolate dehydrogenase (NADP+) / methenyltetrahydrofolate cyclohydrolase: Bresu_2131, Bresu_2282.
Step 4: 10-Formyltetrahydrofolate => Tetrahydrofolate. Tetrahydrofolate + Formate + ATP <=> ADP + Orthophosphate + 10-Formyltetrahydrofolate (R00943, EC 6.3.4.3). Catalysed by formate--tetrahydrofolate ligase: Bresu_2588.

Reaction sequence 10
Step 1: Octanoyl-[acp] => [Lipoyl-carrier protein E2]-N6-octanoyl-L-lysine. Octanoyl-[acp] + Lipoyl-carrier protein E2 <=> [Lipoyl-carrier protein E2]-N6-octanoyl-L-lysine + Acyl-carrier protein (R12427, EC 2.3.1.181). Catalysed by lipoyl(octanoyl) transferase: Bresu_2395.
Step 2: [Lipoyl-carrier protein E2]-N6-octanoyl-L-lysine => Enzyme N6-(dihydrolipoyl)lysine. [Lipoyl-carrier protein E2]-N6-octanoyl-L-lysine + [Fe-S] cluster scaffold protein carrying a [4Fe-4S]2+ cluster + 2 S-Adenosyl-L-methionine + 2 Reduced [2Fe-2S] ferredoxin + 8 H+ <=> Enzyme N6-(dihydrolipoyl)lysine + [Fe-S] cluster scaffold protein + 2 Hydrogen sulfide + 4 Fe2+ + 2 L-Methionine + 2 5'-Deoxyadenosine + 2 Oxidized [2Fe-2S] ferredoxin (R12423, EC 2.8.1.8). Catalysed by lipoyl synthase: Bresu_2363.
Step 3: From the substrate of step 1: Octanoyl-[acp] => [Glycine cleavage system H]-N6-octanoyl-L-lysine. Octanoyl-[acp] + Glycine cleavage system H <=> [Glycine cleavage system H]-N6-octanoyl-L-lysine + Acyl-carrier protein (R12428, EC 2.3.1.181). Catalysed by lipoyl(octanoyl) transferase: Bresu_2395.
Step 4: [Glycine cleavage system H]-N6-octanoyl-L-lysine => Dihydrolipoylprotein. [Glycine cleavage system H]-N6-octanoyl-L-lysine + [Fe-S] cluster scaffold protein carrying a [4Fe-4S]2+ cluster + 2 S-Adenosyl-L-methionine + 2 Reduced [2Fe-2S] ferredoxin + 8 H+ <=> Dihydrolipoylprotein + [Fe-S] cluster scaffold protein + 2 Hydrogen sulfide + 4 Fe2+ + 2 L-Methionine + 2 5'-Deoxyadenosine + 2 Oxidized [2Fe-2S] ferredoxin (R12424, EC 2.8.1.8). Catalysed by lipoyl synthase: Bresu_2363.

Reaction sequence 11
Step 1: L-Glutamate => gamma-L-Glutamyl-L-cysteine. ATP + L-Glutamate + L-Cysteine <=> ADP + Orthophosphate + gamma-L-Glutamyl-L-cysteine (R00894, EC 6.3.2.2). Catalysed by glutamate---cysteine ligase: Bresu_0826.
Step 2: gamma-L-Glutamyl-L-cysteine => Glutathione. ATP + gamma-L-Glutamyl-L-cysteine + Glycine <=> ADP + Orthophosphate + Glutathione (R00497, EC 6.3.2.3). Catalysed by glutathione synthase: Bresu_0515.

Reaction sequence 12 (genes listed for only part of it)
Step 1: L-Glutamate => L-Glutamyl-tRNA(Glu). tRNA(Glu) + L-Glutamate + ATP <=> L-Glutamyl-tRNA(Glu) + Diphosphate + AMP (R05578, EC 6.1.1.17). Catalysed by glutamyl-tRNA synthetase: Bresu_1810, Bresu_2146.
Step 2: L-Glutamyl-tRNA(Glu) => (S)-4-Amino-5-oxopentanoate. Reaction R04109. No gene is listed for this step.
Step 3: (S)-4-Amino-5-oxopentanoate => 5-Aminolevulinate. Reaction R02272. No gene is listed for this step.
Step 4: 5-Aminolevulinate => Porphobilinogen. 2 5-Aminolevulinate <=> Porphobilinogen + 2 H2O (R00036, EC 4.2.1.24). Catalysed by porphobilinogen synthase: Bresu_1874.
Step 5: Porphobilinogen => Hydroxymethylbilane. 4 Porphobilinogen + H2O <=> Hydroxymethylbilane + 4 Ammonia (R00084, EC 2.5.1.61). Catalysed by hydroxymethylbilane synthase: Bresu_0409.
Step 6: Hydroxymethylbilane => Uroporphyrinogen III. Hydroxymethylbilane <=> Uroporphyrinogen III + H2O (R03165, EC 4.2.1.75). Catalysed by uroporphyrinogen-III synthase: Bresu_0408.
Step 7: Uroporphyrinogen III => Coproporphyrinogen III. Uroporphyrinogen III <=> Coproporphyrinogen III + 4 CO2 (R03197, EC 4.1.1.37). Catalysed by uroporphyrinogen decarboxylase: Bresu_0362.
Step 8: Coproporphyrinogen III => Protoporphyrinogen IX. Coproporphyrinogen III + Oxygen <=> Protoporphyrinogen IX + 2 CO2 + 2 H2O (R03220, EC 1.3.3.3). Catalysed by coproporphyrinogen III oxidase: Bresu_2732. Alternatively: Coproporphyrinogen III + 2 S-Adenosyl-L-methionine <=> Protoporphyrinogen IX + 2 CO2 + 2 L-Methionine + 2 5'-Deoxyadenosine (R06895, EC 1.3.98.3). Catalysed by oxygen-independent coproporphyrinogen III oxidase: Bresu_2090.
Step 9: Protoporphyrinogen IX => Protoporphyrin. Protoporphyrinogen IX + 3 Acceptor <=> Protoporphyrin + 3 Reduced acceptor (R12605, EC 1.3.99.-). Catalysed by protoporphyrinogen IX oxidase: Bresu_0364, Bresu_2071.
Step 10: Protoporphyrin => Heme. Protoporphyrin + Fe2+ <=> Heme + 2 H+ (R00310, EC 4.98.1.1). Catalysed by protoporphyrin/coproporphyrin ferrochelatase: Bresu_0363.

Reaction sequence 13 (genes listed for only part of it)
Step 1: GTP => 2,5-Diamino-6-(5-phospho-D-ribosylamino)pyrimidin-4(3H)-one. GTP + 4 H2O <=> Formate + 2,5-Diamino-6-(5-phospho-D-ribosylamino)pyrimidin-4(3H)-one + 2 Orthophosphate (R00425, EC 3.5.4.25). Catalysed by 3,4-dihydroxy 2-butanone 4-phosphate synthase / GTP cyclohydrolase II: Bresu_1887.
Step 2: 2,5-Diamino-6-(5-phospho-D-ribosylamino)pyrimidin-4(3H)-one => 5-Amino-6-(5'-phosphoribosylamino)uracil. 2,5-Diamino-6-(5-phospho-D-ribosylamino)pyrimidin-4(3H)-one + H2O <=> 5-Amino-6-(5'-phosphoribosylamino)uracil + Ammonia (R03459, EC 3.5.4.26). Catalysed by diaminohydroxyphosphoribosylaminopyrimidine deaminase / 5-amino-6-(5-phosphoribosylamino)uracil reductase: Bresu_0270, Bresu_1885.
Step 3: 5-Amino-6-(5'-phosphoribosylamino)uracil => 5-Amino-6-(5'-phospho-D-ribitylamino)uracil. 5-Amino-6-(5'-phospho-D-ribitylamino)uracil + NADP+ <=> 5-Amino-6-(5'-phosphoribosylamino)uracil + NADPH + H+ (R03458, EC 1.1.1.193). Catalysed by diaminohydroxyphosphoribosylaminopyrimidine deaminase / 5-amino-6-(5-phosphoribosylamino)uracil reductase: Bresu_0270, Bresu_1885.
Step 4: 5-Amino-6-(5'-phospho-D-ribitylamino)uracil => 5-Amino-6-(1-D-ribitylamino)uracil. Reaction R07280. No gene is listed for this step.
Step 5: New starting compound: D-Ribulose 5-phosphate => L-3,4-Dihydroxybutan-2-one 4-phosphate. D-Ribulose 5-phosphate <=> L-3,4-Dihydroxybutan-2-one 4-phosphate + Formate (R07281, EC 4.1.99.12). Catalysed by 3,4-dihydroxy 2-butanone 4-phosphate synthase / GTP cyclohydrolase II: Bresu_1887.
Step 6: 5-Amino-6-(1-D-ribitylamino)uracil + L-3,4-Dihydroxybutan-2-one 4-phosphate => 6,7-Dimethyl-8-(D-ribityl)lumazine. 5-Amino-6-(1-D-ribitylamino)uracil + L-3,4-Dihydroxybutan-2-one 4-phosphate <=> 6,7-Dimethyl-8-(D-ribityl)lumazine + 2 H2O + Orthophosphate (R04457, EC 2.5.1.78). Catalysed by 6,7-dimethyl-8-ribityllumazine synthase: Bresu_1888.
Step 7: 6,7-Dimethyl-8-(D-ribityl)lumazine => Riboflavin. 2 6,7-Dimethyl-8-(D-ribityl)lumazine <=> Riboflavin + 5-Amino-6-(1-D-ribitylamino)uracil (R00066, EC 2.5.1.9). Catalysed by riboflavin synthase: Bresu_1886.
Step 8: Riboflavin => FMN. ATP + Riboflavin <=> ADP + FMN (R00549, EC 2.7.1.26). Catalysed by riboflavin kinase / FMN adenylyltransferase: Bresu_2236.
Step 9: FMN => FAD. ATP + FMN <=> Diphosphate + FAD (R00161, EC 2.7.7.2). Catalysed by riboflavin kinase / FMN adenylyltransferase: Bresu_2236.

Reaction sequence 14 (genes listed for only part of it)
Step 1: Malonyl-[acyl-carrier protein] => Malonyl-[acp] methyl ester. Reaction R09543. No gene is listed for this step.
Step 2: Malonyl-[acp] methyl ester => 3-Ketoglutaryl-[acp] methyl ester. Malonyl-[acp] methyl ester + Malonyl-[acyl-carrier protein] <=> 3-Ketoglutaryl-[acp] methyl ester + CO2 + Acyl-carrier protein (R10115, EC 2.3.1.179, 2.3.1.41). Catalysed by 3-oxoacyl-[acyl-carrier-protein] synthase I: Bresu_0580; 3-oxoacyl-[acyl-carrier-protein] synthase II: Bresu_2592.
Step 3: 3-Ketoglutaryl-[acp] methyl ester => 3-Hydroxyglutaryl-[acp] methyl ester. 3-Ketoglutaryl-[acp] methyl ester + NADPH + H+ <=> 3-Hydroxyglutaryl-[acp] methyl ester + NADP+ (R10116, EC 1.1.1.100). Catalysed by 3-oxoacyl-[acyl-carrier protein] reductase: Bresu_2029, Bresu_2595, Bresu_2894.
Step 4: 3-Hydroxyglutaryl-[acp] methyl ester => Enoylglutaryl-[acp] methyl ester. 3-Hydroxyglutaryl-[acp] methyl ester <=> Enoylglutaryl-[acp] methyl ester + H2O (R10117, EC 4.2.1.59). Catalysed by 3-hydroxyacyl-[acyl-carrier-protein] dehydratase: Bresu_2488.

The pathway described above: Biosynthesis of cofactors - Brevundimonas subvibrioides
KEGG pathway bsb01240
Class: Pathway map
